Path2Models BMID000000141227: Aminoacyl-tRNA biosynthesis
Organism: Coxiella burnetii (strain CbuG_Q212)
25 reactions and 50 genes.
The model assigns no subsystems; reactions are grouped by the KEGG pathway of their KEGG reaction, so a group may be only a fragment of its pathway. Arrows are two-way because the pipeline did not curate directions.

1. 10-Formyltetrahydrofolate:L-methionyl-tRNA N-formyltransferase (MNXR55425_i), EC 2.1.2.9
   (6S)-5,6,7,8-tetrahydrofolate + N-formylmethionyl-tRNA(fMet) <-> 10-formyltetrahydrofolate(2-) + Met-tRNA(Met)  (intracellular)
   Genes: CbuG_2005

2. L-Methionine:tRNAMet ligase (AMP-forming) (MNXR48613_i), EC 6.1.1.10
   H(+) + diphosphate(3-) + AMP + Met-tRNA(Met) <-> ATP + L-methionine zwitterion + tRNA(Met)  (intracellular)
   Genes: CbuG_0327 or MetaCyc_GC8S_327_MONOMER

3. L-Cysteine:tRNA(Cys) ligase (AMP-forming) (MNXR55176_i), EC 6.1.1.16
   H(+) + ATP + L-cysteine zwitterion + tRNA(Cys) <-> diphosphate(3-) + AMP + L-cysteinyl-tRNA(Cys)  (intracellular)
   Genes: CbuG_0519 or MetaCyc_GC8S_519_MONOMER

4. L-glutamate:tRNA(Glu) ligase (AMP-forming) (MNXR48752_i), EC 6.1.1.17, 6.1.1.24
   ATP + L-glutamate + tRNA(Glu) <-> diphosphate(3-) + AMP + L-glutamyl-tRNA(Glu)  (intracellular)
   Genes: CbuG_0518 or CbuG_1803 or MetaCyc_GC8S_518_MONOMER or MetaCyc_GC8S_1799_MONOMER

5. Glu-tRNA(Gln):L-glutamine amido-ligase(ADP-forming) (MNXR59559_i), EC 6.3.5.7
   H2O + ATP + L-glutamine zwitterion + L-glutamyl-tRNA(Glu) <-> 2 H(+) + ADP + L-glutamate + Gln-tRNA(Gln) + phosphate  (intracellular)
   Genes: CbuG_0533 or CbuG_0534 or CbuG_0535 or MetaCyc_GC8S_533_MONOMER or MetaCyc_GC8S_534_MONOMER

6. L-Glutamine:tRNA(Gln) ligase (AMP-forming) (MNXR35885_i), EC 6.1.1.18
   H(+) + diphosphate(3-) + AMP + Gln-tRNA(Gln) <-> ATP + L-glutamine zwitterion + tRNA(Gln)  (intracellular)

7. Asp-tRNA(Asn):L-glutamine amido-ligase (ADP-forming) (MNXR36000_i), EC 6.3.5.6
   H2O + ATP + L-glutamine zwitterion + L-aspartyl-tRNA(Asn) <-> 2 H(+) + ADP + L-glutamate + Asn-tRNA(Asn) + phosphate  (intracellular)
   Genes: CbuG_0533 or CbuG_0534 or CbuG_0535

8. L-Asparagine:tRNA(Asn) ligase (AMP-forming) (MNXR48605_i), EC 6.1.1.22
   H(+) + diphosphate(3-) + AMP + Asn-tRNA(Asn) <-> L-asparagine zwitterion + ATP + tRNA(Asn)  (intracellular)

9. L-Glutamate:tRNA(Gln) ligase (AMP-forming) (MNXR59509_i), EC 6.1.1.24
   H(+) + ATP + tRNA(Gln) + L-glutamate <-> diphosphate(3-) + AMP + L-glutamyl-tRNA(Glu)  (intracellular)
   Genes: MetaCyc_GC8S_1799_MONOMER

10. L-Isoleucine:tRNA(Ile) ligase (AMP-forming) (MNXR48610_i), EC 6.1.1.5
   H(+) + diphosphate(3-) + AMP + L-isoleucyl-tRNA(Ile) <-> L-isoleucine zwitterion + ATP + tRNA(Ile)  (intracellular)
   Genes: CbuG_1612 or MetaCyc_GC8S_1609_MONOMER

11. L-Histidine:tRNA(His) ligase (AMP-forming) (MNXR48609_i), EC 6.1.1.21
   H(+) + diphosphate(3-) + AMP + L-histidyl-tRNA(His) <-> L-histidine zwitterion + ATP + tRNA(His)  (intracellular)
   Genes: CbuG_0763 or MetaCyc_GC8S_761_MONOMER

12. L-Phenylalanine:tRNA(Ala) ligase (AMP-forming) (MNXR48614_i), EC 6.1.1.20
   H(+) + diphosphate(3-) + AMP + L-phenylalanyl-tRNA(Phe) <-> ATP + tRNA(Phe) + L-phenylalanine  (intracellular)
   Genes: CbuG_0686 or CbuG_0687 or MetaCyc_GC8S_684_MONOMER or MetaCyc_GC8S_685_MONOMER

13. L-Arginine:tRNA(Arg) ligase (AMP-forming) (MNXR48603_i), EC 6.1.1.19
   2 H(+) + diphosphate(3-) + AMP + Arg-tRNA(Arg) <-> ATP + L-argininium(1+) + tRNA(Arg)  (intracellular)
   Genes: CbuG_2017 or MetaCyc_GC8S_2012_MONOMER

14. glycine:tRNA(Gly) ligase (AMP-forming) (MNXR48608_i), EC 6.1.1.14
   H(+) + diphosphate(3-) + AMP + glycyl-tRNA(Gly) <-> glycine + ATP + tRNA(Gly)  (intracellular)
   Genes: CbuG_0022 or CbuG_0023 or MetaCyc_GC8S_22_MONOMER or MetaCyc_GC8S_23_MONOMER

15. L-Aspartate:tRNA(Asp) ligase (AMP-forming) (MNXR55086_i), EC 6.1.1.12, 6.1.1.23
   ATP + L-aspartate(1-) + tRNA(Asp) <-> diphosphate(3-) + AMP + L-aspartyl-tRNA(Asn)  (intracellular)
   Genes: CbuG_0447 or MetaCyc_GC8S_447_MONOMER

16. L-Serine:tRNA(Ser) ligase (AMP-forming) (MNXR48615_i), EC 6.1.1.11
   H(+) + diphosphate(3-) + AMP + L-seryl-tRNA(Ser) <-> ATP + L-serine + tRNA(Ser)  (intracellular)
   Genes: CbuG_0820 or MetaCyc_GC8S_818_MONOMER

17. L-serine:tRNASec ligase (AMP-forming) (MNXR60695_i), EC 6.1.1.11
   H(+) + ATP + L-serine + tRNA(Sec) <-> diphosphate(3-) + AMP + L-seryl-tRNA(Sec)  (intracellular)
   Genes: CbuG_0820 or MetaCyc_GC8S_818_MONOMER

18. L-Valine:tRNAVal ligase (AMP-forming) (MNXR50045_i), EC 6.1.1.9
   H(+) + diphosphate(3-) + AMP + L-valyl-tRNA(Val) <-> L-valine zwitterion + ATP + tRNA(Val)  (intracellular)
   Genes: CbuG_1192 or MetaCyc_GC8S_1190_MONOMER

19. L-Alanine:tRNA(Ala) ligase (AMP-forming) (MNXR39686_i), EC 6.1.1.7
   H(+) + diphosphate(3-) + AMP + Ala-tRNA(Ala) <-> ATP + L-alanine zwitterion + tRNA(Ala)  (intracellular)
   Genes: CbuG_0952 or MetaCyc_GC8S_950_MONOMER

20. L-Lysine:tRNALys ligase (AMP-forming) (MNXR55679_i), EC 6.1.1.6
   H(+) + ATP + L-lysinium(1+) + MNXM95609 <-> diphosphate(3-) + AMP + L-lysyl-tRNA(Lys)  (intracellular)
   Genes: CbuG_0190 or CbuG_1581 or MetaCyc_GC8S_190_MONOMER or MetaCyc_GC8S_1578_MONOMER

21. L-Leucine:tRNA(Leu) ligase (AMP-forming) (MNXR48611_i), EC 6.1.1.4
   H(+) + diphosphate(3-) + AMP + Leu-tRNA(Leu) <-> L-leucine zwitterion + ATP + tRNA(Leu)  (intracellular)
   Genes: CbuG_1438 or MetaCyc_GC8S_1436_MONOMER

22. L-Threonine:tRNA(Thr) ligase (AMP-forming) (MNXR48616_i), EC 6.1.1.3
   H(+) + diphosphate(3-) + AMP + L-threonyl-tRNA(Thr) <-> L-threonine zwitterion + ATP + tRNA(Thr)  (intracellular)
   Genes: CbuG_0681 or MetaCyc_GC8S_679_MONOMER

23. L-Tryptophan -tRNA(Trp) ligase (AMP-forming) (MNXR48617_i), EC 6.1.1.2
   H(+) + diphosphate(3-) + AMP + L-tryptophyl-tRNA(Trp) <-> ATP + tRNA(Trp) + L-tryptophan zwitterion  (intracellular)
   Genes: CbuG_2054 or MetaCyc_GC8S_2049_MONOMER

24. L-Tyrosine:tRNA(Tyr) ligase (AMP-forming) (MNXR39679_i), EC 6.1.1.1
   H(+) + diphosphate(3-) + AMP + L-tyrosyl-tRNA(Tyr) <-> ATP + L-tyrosine zwitterion + tRNA(Tyr)  (intracellular)
   Genes: CbuG_1831 or MetaCyc_GC8S_1826_MONOMER

25. L-proline:tRNA(Pro) ligase (AMP-forming) (MNXR39691_i), EC 6.1.1.15
   H(+) + diphosphate(3-) + AMP + L-prolyl-tRNA(Pro) <-> L-proline + ATP + tRNA(Pro)  (intracellular)
   Genes: CbuG_1936 or MetaCyc_GC8S_1931_MONOMER